Phenylalanine, tyrosine and tryptophan biosynthesis in an organism or community that the file does not name
Subsystem of allOutput (diCenzo-GC/Rhizobium_review_article), a genome-scale metabolic model of an organism or community that the file does not name. It holds 16 reactions and 22 genes.
The model file names no subsystems; reactions are grouped by the subsystem or pathway that their identifiers have in BiGG, VMH, KEGG or MetaCyc, so a group may be only a fragment of its pathway.

reaction | equation | compartment | EC | gene rule | PMID
rxn01332: DAHP synthetase | H2O + Phosphoenolpyruvate + D-Erythrose4-phosphate → Phosphate + H+ + DAHP | cytosol | 2.5.1.54, 4.1.2.15 | smc00155 | -
rxn02212: 3-dehydroquinate synthase | DAHP → Phosphate + H+ + 5-Dehydroquinate | cytosol | 4.2.3.4 | smc00696 | -
rxn02213: 3-dehydroquinate dehydratase | 5-Dehydroquinate → H2O + 3-Dehydroshikimate | cytosol | 4.2.1.10 | smc01343 | -
rxn01740: Shikimate 5-dehydrogenase | NADP + Shikimate ⇌ NADPH + H+ + 3-Dehydroshikimate | cytosol | 1.1.1.25, 1.1.1.282 | smc02791 | -
rxn01739: Shikimate kinase | ATP + Shikimate ⇌ ADP + 3-phosphoshikimate | cytosol | 2.7.1.71 | smc00695 | -
rxn02476: 3-phosphoshikimate 1-carboxyvinyltransferase | Phosphoenolpyruvate + 3-phosphoshikimate ⇌ Phosphate + H+ + 5-O--1-Carboxyvinyl-3-phosphoshikimate | cytosol | 2.5.1.19 | smc00333 | -
rxn01255: Chorismate synthase | 5-O--1-Carboxyvinyl-3-phosphoshikimate → Phosphate + H+ + Chorismate | cytosol | 4.2.3.5 | smc00007 | -
rxn00726: Anthranilate synthase | NH3 + Chorismate → H2O + Pyruvate + H+ + Anthranilate | cytosol | 4.1.3.27 | smc02725 | -
rxn00791: Anthranilate phosphoribosyltransferase | Anthranilate + PRPP → PPi + N-5-phosphoribosyl-anthranilate | cytosol | 2.4.2.18 | smc00235 | -
rxn02508: Phosphoribosylanthranilate isomerase | N-5-phosphoribosyl-anthranilate ⇌ 1-(2-carboxyphenylamino)-1-deoxyribulose 5-phosphate | cytosol | 5.3.1.24 | smc02767 | -
rxn02507: Indole-3-glycerol phosphate synthase | H+ + 1-(2-carboxyphenylamino)-1-deoxyribulose 5-phosphate → H2O + CO2 + Indoleglycerol phosphate | cytosol | 4.1.1.48 | smc00236 | -
rxn01256: Chorismate pyruvatemutase | Chorismate → Prephenate | cytosol | 5.4.99.5 | smc03858 | -
rxn01000: Prephenate dehydratase | H+ + Prephenate → H2O + CO2 + Phenylpyruvate | cytosol | 4.2.1.51, 4.2.1.91 | smc02899 | -
rxn01269: Prephenate dehydrogenase | NADP + Prephenate → NADPH + CO2 + p-hydroxyphenylpyruvate | cytosol | 1.3.1.13 | smc00711 | -
rxn05036: Prephenate transaminase | 2-Oxoglutarate + Pretyrosine ⇌ L-Glutamate + Prephenate | cytosol | 2.6.1.79 | smc04326 or smc01578 or smc00294 or smc00387 or smc02262 or smb20039 or smc01969 or smc04386 | -
rxn00525: L-argonate oxioreductase | NAD + Pretyrosine → NADH + CO2 + L-Tyrosine | cytosol | 1.3.1.43, 1.3.1.79 | smc00711 | -

Genes: smc00155, smc00696, smc01343, smc02791, smc00695, smc00333, smc00007, smc02725, smc00235, smc02767, smc00236, smc03858, smc02899, smc00711, smc04326, smc01578, smc00294, smc00387, smc02262, smb20039, smc01969, smc04386